16bestgem Phytophthora infestans: L-histidine degradation III
Organism: Phytophthora infestans
4 reactions and 12 genes.

1. L-Histidine ammonia-lyase
   L-histidine => ammonium + urocanate  (cytosol)
   Genes: PITG_15100T0

2. 4,5-Dihydro-4-oxo-5-imidazolepropanoate hydro-lyase
   urocanate + H2O => 4-imidazolone-5-propanoate  (cytosol)
   Genes: PITG_13490T0

3. 4-imidazolone-5-propanoate amidohydrolase
   4-imidazolone-5-propanoate + H2O => N-formimino-L-glutamate  (cytosol)
   Genes: PITG_00578T0

4. 5,10-Methenyltetrahydrofolate 5-hydrolase(decyclizing)
   a 5,10-methenyltetrahydrofolate + H2O <=> an N10-formyltetrahydrofolate + H+  (cytosol)
   Genes: (PITG_03681T0) or (PITG_00543T0) or (PITG_12873T0) or (PITG_22572T0) or (PITG_04708T0 and PITG_04683T0) or (PITG_04031T0 and PITG_21053T0) or (PITG_04683T0) or (PITG_04032T0)

Genes: PITG_15100T0, PITG_00578T0, PITG_03681T0, PITG_00543T0, PITG_12873T0, PITG_22572T0, PITG_04708T0, PITG_04683T0, PITG_04031T0, PITG_21053T0, PITG_04032T0, PITG_13490T0